98672.5 (emmamglass/ProbioticsAndWomensHealth): Fatty acid biosynthesis
Organism: Arthrobacter luteolus
44 reactions and 33 genes.
The model file names no subsystems; reactions are grouped by the subsystem or pathway that their identifiers have in BiGG, VMH, KEGG or MetaCyc, so a group may be only a fragment of its pathway.
Gene identifiers with a prefix, such as krs:EQG70_16945, appear to be sequence matches in KEGG and can belong to other species.

1. (3R)-3-Hydroxypalmitoyl-[acyl-carrier-protein]:NADP+ oxidoreductase, EC 1.1.1.100, 2.3.1.85, 2.3.1.86
   R-3-hydroxypalmitoyl-acyl-carrierprotein- + NADP + 2 H+ <=> 3-oxohexadecanoyl-acp + NADPH  (cytosol)
   Genes: krs:EQG70_16945 or mant:BHD05_04115 or sma:SAVERM_2370 or sij:SCIP_0276 or ead:OV14_3728 or acry:AC20117_18355 or rrd:RradSPS_2857 or bts:Btus_3057 or lpak:GDS87_05185 or aace:A0U92_10110 or cdq:BOQ54_03570 or glo:Glov_1936 or swf:E3E12_00195 or are:AL755_08950 or krs:EQG70_16940 or arth:C3B78_10100 or acry:AC20117_18360 or frp:AX769_16590

2. 3-oxoacyl-[acyl-carrier-protein] synthase, EC 2.3.1.179, 2.3.1.180, 2.3.1.41
   Myristoyl-ACP + Malonyl-acyl-carrierprotein- <=> CO2 + 3-oxohexadecanoyl-acp + ACP  (cytosol)
   Genes: psei:GCE65_03985 or sij:SCIP_0276 or artp:E5206_10215

3. 3-oxo-hexanoyl-[acyl-carrier protein] synthase, EC 2.3.1.179, 2.3.1.180, 2.3.1.41
   Butyryl-ACP + Malonyl-acyl-carrierprotein- <=> CO2 + 3-Oxohexanoyl-[acp] + ACP  (cytosol)
   Genes: psei:GCE65_03985 or sij:SCIP_0276 or artp:E5206_10215

4. 3-Hydroxyhexanoyl-[Acyl-Carrier Protein] Reductase, EC 1.1.1.100, 2.3.1.85, 2.3.1.86
   D-3-Hydroxyhexanoyl-[acp] + NADP <=> 3-Oxohexanoyl-[acp] + NADPH  (cytosol)
   Genes: krs:EQG70_16945 or mant:BHD05_04115 or sma:SAVERM_2370 or sij:SCIP_0276 or ead:OV14_3728 or acry:AC20117_18355 or rrd:RradSPS_2857 or bts:Btus_3057 or lpak:GDS87_05185 or aace:A0U92_10110 or cdq:BOQ54_03570 or glo:Glov_1936 or swf:E3E12_00195 or are:AL755_08950 or krs:EQG70_16940 or arth:C3B78_10100 or acry:AC20117_18360 or frp:AX769_16590

5. 3-oxo-decanoyl-[acyl-carrier protein] synthase, EC 2.3.1.179, 2.3.1.180, 2.3.1.41
   Octanoyl-ACP + Malonyl-acyl-carrierprotein- <=> CO2 + 3-oxodecanoyl-acp + ACP  (cytosol)
   Genes: psei:GCE65_03985 or sij:SCIP_0276 or artp:E5206_10215

6. (3R)-3-Hydroxydecanoyl-[acyl-carrier-protein]:NADP+ oxidoreductase, EC 1.1.1.100, 2.3.1.85, 2.3.1.86
   (R)-3-Hydroxydecanoyl-[acyl-carrier protein] + NADP <=> 3-oxodecanoyl-acp + NADPH + H+  (cytosol)
   Genes: krs:EQG70_16945 or mant:BHD05_04115 or sma:SAVERM_2370 or sij:SCIP_0276 or ead:OV14_3728 or acry:AC20117_18355 or rrd:RradSPS_2857 or bts:Btus_3057 or lpak:GDS87_05185 or aace:A0U92_10110 or cdq:BOQ54_03570 or glo:Glov_1936 or swf:E3E12_00195 or are:AL755_08950 or krs:EQG70_16940 or arth:C3B78_10100 or acry:AC20117_18360 or frp:AX769_16590

7. Beta-Ketoacyl-Acp Synthetase, EC 2.3.1.179, 2.3.1.180, 2.3.1.41
   Dodecanoyl-ACP + Malonyl-acyl-carrierprotein- <=> CO2 + 3-oxotetradecanoyl-acp + ACP  (cytosol)
   Genes: psei:GCE65_03985 or sij:SCIP_0276 or artp:E5206_10215

8. 3-Oxo-Meristoyl-[Acyl-Carrier Protein] Reductase, EC 1.1.1.100, 2.3.1.85, 2.3.1.86
   HMA + NADP <=> 3-oxotetradecanoyl-acp + NADPH  (cytosol)
   Genes: krs:EQG70_16945 or mant:BHD05_04115 or sma:SAVERM_2370 or sij:SCIP_0276 or ead:OV14_3728 or acry:AC20117_18355 or rrd:RradSPS_2857 or bts:Btus_3057 or lpak:GDS87_05185 or aace:A0U92_10110 or cdq:BOQ54_03570 or glo:Glov_1936 or swf:E3E12_00195 or are:AL755_08950 or krs:EQG70_16940 or arth:C3B78_10100 or acry:AC20117_18360 or frp:AX769_16590

9. 3-oxo-octanoyl-[acyl-carrier protein] synthase, EC 2.3.1.179, 2.3.1.180, 2.3.1.41
   Hexanoyl-ACP + H+ + Malonyl-acyl-carrierprotein- <=> CO2 + 3-oxooctanoyl-acp + ACP  (cytosol)
   Genes: psei:GCE65_03985 or sij:SCIP_0276 or artp:E5206_10215

10. (3R)-3-Hydroxyoctanoyl-[acyl-carrier-protein]:NADP+ oxidoreductase, EC 1.1.1.100, 2.3.1.85, 2.3.1.86
   (R)-3-Hydroxyoctanoyl-[acyl-carrier protein] + NADP <=> 3-oxooctanoyl-acp + NADPH + H+  (cytosol)
   Genes: krs:EQG70_16945 or mant:BHD05_04115 or sma:SAVERM_2370 or sij:SCIP_0276 or ead:OV14_3728 or acry:AC20117_18355 or rrd:RradSPS_2857 or bts:Btus_3057 or lpak:GDS87_05185 or aace:A0U92_10110 or cdq:BOQ54_03570 or glo:Glov_1936 or swf:E3E12_00195 or are:AL755_08950 or krs:EQG70_16940 or arth:C3B78_10100 or acry:AC20117_18360 or frp:AX769_16590

11. Acetoacetyl-[Acyl-Carrier Protein] Synthase, EC 2.3.1.179, 2.3.1.180, 2.3.1.41
   Acetyl-ACP + Malonyl-acyl-carrierprotein- <=> CO2 + Acetoacetyl-ACP + ACP  (cytosol)
   Genes: psei:GCE65_03985 or sij:SCIP_0276 or artp:E5206_10215

12. (3R)-3-Hydroxybutanoyl-[acyl-carrier protein]:NADP+ oxidoreductase, EC 1.1.1.100, 2.3.1.85, 2.3.1.86
   (R)-3-Hydroxybutanoyl-[acyl-carrier protein] + NADP <=> Acetoacetyl-ACP + NADPH  (cytosol)
   Genes: krs:EQG70_16945 or mant:BHD05_04115 or sma:SAVERM_2370 or sij:SCIP_0276 or ead:OV14_3728 or acry:AC20117_18355 or rrd:RradSPS_2857 or bts:Btus_3057 or lpak:GDS87_05185 or aace:A0U92_10110 or cdq:BOQ54_03570 or glo:Glov_1936 or swf:E3E12_00195 or are:AL755_08950 or krs:EQG70_16940 or arth:C3B78_10100 or acry:AC20117_18360 or frp:AX769_16590

13. 3-oxo-dodecanoyl-[acyl-carrier protein] synthase, EC 2.3.1.179, 2.3.1.180, 2.3.1.41
   Decanoyl-ACP + Malonyl-acyl-carrierprotein- <=> CO2 + 3-oxododecanoyl-acp + ACP  (cytosol)
   Genes: psei:GCE65_03985 or sij:SCIP_0276 or artp:E5206_10215

14. 3-Oxo-Dodecanoyl-[Acyl-Carrier Protein] Reductase, EC 1.1.1.100, 2.3.1.85, 2.3.1.86
   D-3-Hydroxydodecanoyl-[acp] + NADP <=> 3-oxododecanoyl-acp + NADPH  (cytosol)
   Genes: krs:EQG70_16945 or mant:BHD05_04115 or sma:SAVERM_2370 or sij:SCIP_0276 or ead:OV14_3728 or acry:AC20117_18355 or rrd:RradSPS_2857 or bts:Btus_3057 or lpak:GDS87_05185 or aace:A0U92_10110 or cdq:BOQ54_03570 or glo:Glov_1936 or swf:E3E12_00195 or are:AL755_08950 or krs:EQG70_16940 or arth:C3B78_10100 or acry:AC20117_18360 or frp:AX769_16590

15. 3-Oxoacyl-[Acyl-Carrier-Protein] Synthase Homolog, EC 2.3.1.-, 2.3.1.179, 2.3.1.41
   hexadecanoyl-acp + H+ + Malonyl-acyl-carrierprotein- <=> 3-Oxostearoyl-[acp] + CO2 + ACP  (cytosol)
   Genes: psei:GCE65_03985 or sij:SCIP_0276 or artp:E5206_10215

16. Fatty-Acyl-Acp Hydrolase (N-C8:0), EC 3.1.2.-, 3.1.2.14
   H2O + Octanoyl-ACP <=> octanoate + H+ + ACP  (cytosol)
   Genes: ote:Oter_0985

17. Fatty-Acyl-Acp Hydrolase (N-C10:0), EC 3.1.2.-, 3.1.2.14
   H2O + Decanoyl-ACP <=> Decanoate + H+ + ACP  (cytosol)
   Genes: ote:Oter_0985

18. 3.1.2.21-RXN, EC 3.1.2.14
   H2O + Dodecanoyl-ACP <=> ddca + H+ + ACP  (cytosol)
   Genes: ote:Oter_0985

19. FabD, EC 2.3.1.39, 2.3.1.85, 2.3.1.86
   H+ + Malonyl-CoA + ACP <=> CoA + Malonyl-acyl-carrierprotein-  (cytosol)
   Genes: sij:SCIP_0276 or acry:AC20117_19985

20. 3-oxoacyl-[acyl-carrier-protein] synthase III, beta-ketoacyl-ACP synthase III / 3-ketoacyl-acyl carrier protein synthase III (KAS III), EC 2.3.1.179, 2.3.1.180, 2.3.1.38
   Acetyl-CoA + ACP <=> CoA + Acetyl-ACP  (cytosol)
   Genes: sij:SCIP_0276

21. Oleoyl-[Acyl-Carrier-Protein] Hydrolase, EC 2.3.1.85, 3.1.2.14
   H2O + hexadecanoyl-acp <=> Palmitate + ACP  (cytosol)

22. Acyl-Coenzyme A Ligase, EC 6.2.1.3
   Palmitate + ATP + CoA => PPi + AMP + H+ + Palmitoyl-CoA  (cytosol)
   Genes: arm:ART_4324 or arq:BWQ92_03770 or acry:AC20117_17215 or cgl:NCgl0279 or artp:E5206_05195 or art:Arth_3583 or pac:PPA1724 or apre:CNX65_33195

23. Fatty-Acid Synthase, EC 2.3.1.85, 2.3.1.86, 4.2.1.58
   (R)-3-Hydroxyoctanoyl-[acyl-carrier protein] <=> (2E)-Octenoyl-[acp] + H2O  (cytosol)
   Genes: sij:SCIP_0276

24. Trans Oct-2-Enoyl-[Acp] Reductase, EC 1.3.1.9, 2.3.1.86
   NAD + Octanoyl-ACP <=> NADH + H+ + (2E)-Octenoyl-[acp]  (cytosol)
   Genes: sij:SCIP_0276

25. Enoyl-[Acyl-Carrier-Protein] Reductase (Nadph) (N-C8:0), EC 1.3.1.10, 1.3.1.39, 2.3.1.85
   NADPH + H+ + (2E)-Octenoyl-[acp] <=> NADP + Octanoyl-ACP  (cytosol)
   Genes: mprt:ET475_01045

26. Fatty-Acid Synthase, EC 2.3.1.85, 2.3.1.86, 4.2.1.59
   HMA <=> (2E)-Tetradecenoyl-[acp] + H2O  (cytosol)
   Genes: sij:SCIP_0276

27. C-acyltransferase(decarboxylating, oxoacyl- and enoyl-reducing), EC 1.3.1.9, 2.3.1.86
   NAD + Myristoyl-ACP <=> NADH + 2 H+ + (2E)-Tetradecenoyl-[acp]  (cytosol)
   Genes: sij:SCIP_0276

28. C-acyltransferase(decarboxylating, oxoacyl- and enoyl-reducing and, EC 1.3.1.10, 2.3.1.85
   NADP + Myristoyl-ACP <=> NADPH + 2 H+ + (2E)-Tetradecenoyl-[acp]  (cytosol)
   Genes: mprt:ET475_01045

29. Fatty-Acid Synthase, EC 2.3.1.85, 2.3.1.86, 4.2.1.58
   D-3-Hydroxyhexanoyl-[acp] <=> H2O + (2E)-Hexenoyl-[acp]  (cytosol)
   Genes: sij:SCIP_0276

30. Trans Hex-2-Enoyl-[Acp]-Reductase, EC 1.3.1.9, 2.3.1.86
   NAD + Hexanoyl-ACP <=> (2E)-Hexenoyl-[acp] + NADH + H+  (cytosol)
   Genes: sij:SCIP_0276

31. Enoyl-[Acyl-Carrier-Protein] Reductase (Nadph) (N-C6:0), EC 1.3.1.10, 1.3.1.39, 2.3.1.85
   NADPH + H+ + (2E)-Hexenoyl-[acp] <=> NADP + Hexanoyl-ACP  (cytosol)
   Genes: mprt:ET475_01045

32. Fatty-Acid Synthase, EC 2.3.1.85, 2.3.1.86, 4.2.1.61
   2 H+ + R-3-hydroxypalmitoyl-acyl-carrierprotein- <=> H2O + (2E)-Hexadecenoyl-[acp]  (cytosol)
   Genes: sij:SCIP_0276

33. 2enoyl-acp reductase (c16:0), EC 1.3.1.9, 2.3.1.86
   NAD + hexadecanoyl-acp <=> (2E)-Hexadecenoyl-[acp] + NADH + H+  (cytosol)
   Genes: sij:SCIP_0276

34. Hexadecanoyl-[Acyl-Carrier Protein:Malonyl-Coa, EC 1.3.1.10, 2.3.1.85
   NADPH + H+ + (2E)-Hexadecenoyl-[acp] <=> NADP + hexadecanoyl-acp  (cytosol)
   Genes: mprt:ET475_01045

35. Fatty-Acid Synthase, EC 2.3.1.85, 2.3.1.86, 4.2.1.58
   (R)-3-Hydroxydecanoyl-[acyl-carrier protein] <=> H2O + H+ + (2E)-Decenoyl-[acp]  (cytosol)
   Genes: sij:SCIP_0276

36. 2enoyl-acp reductase (c10:0), EC 1.3.1.9, 2.3.1.86
   NAD + Decanoyl-ACP <=> (2E)-Decenoyl-[acp] + NADH + 2 H+  (cytosol)
   Genes: sij:SCIP_0276

37. Enoyl-[Acyl-Carrier-Protein] Reductase (Nadph) (N-C10:0), EC 1.3.1.10, 2.3.1.85
   NADPH + 2 H+ + (2E)-Decenoyl-[acp] <=> NADP + Decanoyl-ACP  (cytosol)
   Genes: mprt:ET475_01045

38. Crotonoyl-[Acyl-Carrier-Protein] Hydratase, EC 4.2.1.58
   (R)-3-Hydroxybutanoyl-[acyl-carrier protein] <=> H2O + But-2-enoyl-[acyl-carrier protein]  (cytosol)
   Genes: sij:SCIP_0276

39. 2enoyl-acp reductase (c4:0), EC 1.3.1.9, 2.3.1.86
   NAD + Butyryl-ACP <=> But-2-enoyl-[acyl-carrier protein] + NADH + 2 H+  (cytosol)
   Genes: sij:SCIP_0276

40. Enoyl-[Acyl-Carrier-Protein] Reductase (Nadph) (N-C4:0), EC 1.3.1.10
   NADPH + 2 H+ + But-2-enoyl-[acyl-carrier protein] <=> NADP + Butyryl-ACP  (cytosol)
   Genes: mprt:ET475_01045

41. Fatty-Acid Synthase, EC 2.3.1.85, 2.3.1.86, 4.2.1.58
   D-3-Hydroxydodecanoyl-[acp] <=> H2O + (2E)-Dodecenoyl-[acp]  (cytosol)
   Genes: sij:SCIP_0276

42. Trans Dodec-2-Enoyl-[Acp] Reductase, EC 1.3.1.9, 2.3.1.86
   NAD + Dodecanoyl-ACP <=> (2E)-Dodecenoyl-[acp] + NADH + 2 H+  (cytosol)
   Genes: sij:SCIP_0276

43. Enoyl-[Acyl-Carrier-Protein] Reductase (Nadph) (N-C12:0), EC 1.3.1.10, 1.3.1.39, 2.3.1.85
   NADPH + 2 H+ + (2E)-Dodecenoyl-[acp] <=> NADP + Dodecanoyl-ACP  (cytosol)
   Genes: mprt:ET475_01045

44. ACCOACr, EC 6.4.1.2
   ATP + Acetyl-CoA + H2CO3 => ADP + Phosphate + H+ + Malonyl-CoA  (cytosol)
   Genes: satk:SA2016_1534 or acry:AC20117_16520